One subsystem of Path2Models BMID000000142682, a genome-scale metabolic model of Ruminococcus torques L2-14: 19 reactions and 18 genes.
The model assigns no subsystems; reactions are grouped by the KEGG pathway of their KEGG reaction, so a group may be only a fragment of its pathway. Arrows are two-way because the pipeline did not curate directions.

1. 5,6-Dihydrouracil amidohydrolase, EC 3.5.2.2
   H2O + 5,6-dihydrouracil <=> H(+) + N-carbamoyl-beta-alaninate  (intracellular)
   Genes: RTO_03550

2. pyruvate:pyruvate acetaldehydetransferase (decarboxylating), EC 2.2.1.6, 4.1.3.18
   H(+) + 2 pyruvate <=> CO(2) + 2-acetyllactate  (intracellular)
   Genes: RTO_19390 or RTO_20070 or RTO_24080

3. 2,3-Dihydroxy-3-methylbutanoate:NADP+ oxidoreductase (isomerizing), EC 1.1.1.86
   H(+) + 2-acetyllactate + NADPH <=> NADP(+) + 2,3-dihydroxy-3-methylbutanoate  (intracellular)
   Genes: RTO_19410

4. 2,3-Dihydroxy-3-methylbutanoate hydro-lyase, EC 4.2.1.9
   2,3-dihydroxy-3-methylbutanoate <=> H2O + 3-methyl-2-oxobutanoate  (intracellular)
   Genes: RTO_10980 or RTO_20060

5. L-Valine:2-oxoglutarate aminotransferase, EC 2.6.1.42, 2.6.1.6
   3-methyl-2-oxobutanoate + L-glutamate <=> L-valine zwitterion + 2-oxoglutarate  (intracellular)
   Genes: RTO_18920

6. (R)-Pantoate:NADP+ 2-oxidoreductase, EC 1.1.1.169
   H(+) + NADPH + 2-dehydropantoate <=> NADP(+) + (R)-pantoate  (intracellular)
   Genes: RTO_24400

7. (R)-Pantoate:beta-alanine ligase (AMP-forming), EC 6.3.2.1
   H(+) + diphosphate(3-) + AMP + (R)-pantothenate <=> beta-alanine zwitterion + ATP + (R)-pantoate  (intracellular)
   Genes: RTO_02640

8. L-aspartate 1-carboxy-lyase (beta-alanine-forming), EC 4.1.1.11, 4.1.1.15
   H(+) + L-aspartate(1-) <=> CO(2) + beta-alanine zwitterion  (intracellular)
   Genes: RTO_02650

9. Pantothenate amidohydrolase, EC 3.5.1.22
   H2O + (R)-pantothenate <=> beta-alanine zwitterion + (R)-pantoate  (intracellular)
   Genes: RTO_02640

10. N-[(R)-4'-Phosphopantothenoyl]-L-cysteine carboxy-lyase, EC 4.1.1.36
   H(+) + N-[(R)-4-phosphonatopantothenoyl]-L-cysteinate <=> CO(2) + D-pantetheine 4'-phosphate  (intracellular)
   Genes: RTO_03430

11. ATP:pantothenate 4'-phosphotransferase, EC 2.7.1.33, 2.7.1.34
   H(+) + D-pantetheine 4'-phosphate + ADP <=> pantetheine + ATP  (intracellular)
   Genes: RTO_03440

12. ATP:pantetheine-4'-phosphate adenylyltransferase, EC 2.7.7.3
   H(+) + ATP + D-pantetheine 4'-phosphate <=> diphosphate(3-) + 3'-dephospho-CoA(2-)  (intracellular)
   Genes: RTO_20500

13. ATP:dephospho-CoA 3'-phosphotransferase, EC 2.7.1.24
   H(+) + CoA + ADP <=> ATP + 3'-dephospho-CoA(2-)  (intracellular)
   Genes: RTO_17610

14. Dephospho-CoA nucleotidohydrolase, EC 3.6.1.9
   H2O + 3'-dephospho-CoA(2-) <=> 2 H(+) + AMP + D-pantetheine 4'-phosphate  (intracellular)
   Genes: RTO_20500

15. (R)-4'-Phosphopantothenate:L-cysteine ligase, EC 6.3.2.5
   H(+) + diphosphate(3-) + AMP + N-[(R)-4-phosphonatopantothenoyl]-L-cysteinate <=> ATP + (R)-4'-phosphopantothenate + L-cysteine zwitterion  (intracellular)
   Genes: RTO_03430

16. (R)-4'-Phosphopantothenate:L-cysteine ligase, EC 6.3.2.5
   (R)-4'-phosphopantothenate + L-cysteine zwitterion + CTP(3-) <=> H(+) + diphosphate(3-) + CMP + N-[(R)-4-phosphonatopantothenoyl]-L-cysteinate  (intracellular)
   Genes: RTO_03430

17. ATP:pantothenate 4'-phosphotransferase, EC 2.7.1.33
   H(+) + N-[(R)-4-phosphonatopantothenoyl]-L-cysteinate + ADP <=> ATP + N-[(R)-pantothenoyl]-L-cysteinate  (intracellular)
   Genes: RTO_03440

18. ATP:pantothenate 4'-phosphotransferase, EC 2.7.1.33
   H(+) + (R)-4'-phosphopantothenate + ADP <=> ATP + (R)-pantothenate  (intracellular)
   Genes: RTO_03440

19. CoA:apo-[acyl-carrier-protein] pantetheinephosphotransferase, EC 2.7.8.-, 2.7.8.7
   CoA + apo-[acyl-carrier protein] <=> adenosine 3',5'-bisphosphate + holo-[acyl-carrier protein]  (intracellular)
   Genes: RTO_11520 or RTO_12290 or RTO_29340

Genes: RTO_03550, RTO_10980, RTO_20060, RTO_19390, RTO_20070, RTO_24080, RTO_02640, RTO_02650, RTO_17610, RTO_03440, RTO_03430, RTO_24400, RTO_19410, RTO_20500, RTO_11520, RTO_12290, RTO_29340, RTO_18920

Subsystem: Pantothenate and CoA biosynthesis